AGORA2 Enterococcus faecalis Merz192: Nucleotide salvage pathway
Organism: Enterococcus faecalis Merz192
4 reactions and 4 genes.

reaction | equation | compartment | EC | gene rule | PMID
ADPT: Adenine Phosphoribosyltransferase | Adenine + 5-Phospho-alpha-D-ribose 1-diphosphate → AMP + Diphosphate | cytosol | 2.4.2.7, 2.4.2.8 | WU5_RS14115 | -
GUAPRT: Guanine Phosphoribosyltransferase | Guanine + 5-Phospho-alpha-D-ribose 1-diphosphate → GMP + Diphosphate | cytosol | 2.4.2.22, 2.4.2.7, 2.4.2.8 | WU5_RS04875 | -
HXPRT: Hypoxanthine Phosphoribosyltransferase (Hypoxanthine) | Hypoxanthine + 5-Phospho-alpha-D-ribose 1-diphosphate → IMP + Diphosphate | cytosol | 2.4.2.8 | WU5_RS04875 | -
UPPRT: uracil phosphoribosyltransferase | 5-Phospho-alpha-D-ribose 1-diphosphate + uracil → Diphosphate + UMP | cytosol | 2.4.2.9 | WU5_RS14275 and (WU5_RS17035 or WU5_RS14275) | -

Genes: WU5_RS14115, WU5_RS04875, WU5_RS14275, WU5_RS17035